One subsystem of Path2Models BMID000000142302, a genome-scale metabolic model of Mycoplasma cynos (strain C142): 4 reactions and 4 genes.
The model assigns no subsystems; reactions are grouped by the KEGG pathway of their KEGG reaction, so a group may be only a fragment of its pathway. Arrows are two-way because the pipeline did not curate directions.

- 2 H(+) + (S)-3-methyl-2-oxovalerate + Thiamine diphosphate <-> CO(2) + 2-Methyl-1-hydroxybutyl-TPP in the intracellular. R07603 (EC 1.2.4.4), encoded by lpdA. KEGG R07603.
- H(+) + [Dihydrolipoyllysine-residue (2-methylpropanoyl)transferase] S-(2-methylbutanoyl)dihydrolipoyllysine + Thiamine diphosphate <-> 2-Methyl-1-hydroxybutyl-TPP + Enzyme N6-(lipoyl)lysine in the intracellular. R07604 (EC 1.2.4.4), encoded by lpdA. KEGG R07604.
- H(+) + NADH(2-) + Enzyme N6-(lipoyl)lysine <-> dihydrolipoylprotein + NAD(+) in the intracellular. enzyme N6-(dihydrolipoyl)lysine:NAD+ oxidoreductase (EC 1.8.1.4), encoded by lpdA or MCYN_RS02335 or MCYN_RS02340 or pdhA. KEGG R07618.
- dihydrolipoylprotein + 2-methylbutanoyl-CoA <-> CoA + [Dihydrolipoyllysine-residue (2-methylpropanoyl)transferase] S-(2-methylbutanoyl)dihydrolipoyllysine in the intracellular. (S)-2-methylbutanoyl-CoA:enzyme N6-(dihydrolipoyl)lysine S-(2-methylbutanoyl)transferase (EC 2.3.1.168), encoded by lpdA. KEGG R03174.

Genes: lpdA, MCYN_RS02335, MCYN_RS02340, pdhA

Subsystem: Valine, leucine and isoleucine degradation